Riboflavin metabolism in an organism or community that the file does not name
Subsystem of yli (kcorreia/cobrapy), a genome-scale metabolic model of an organism or community that the file does not name. It holds 11 reactions.

reaction | equation | compartment | EC | gene rule | PMID
R0678: GTP 7,8-8,9-dihydrolase (diphosphate-forming) | GTP + 3 H2O → 2,5-Diamino-6-hydroxy-4-(5'-phosphoribosylamino)-pyrimidine + Formate + 2 H+ + Diphosphate | cytosol | - | - | -
R0683: 2,5-diamino-6-(5-phospho-D-ribitylamino)pyrimidin-4(3H)-one:NAD+ 1'-oxidoreductase | 2,5-Diamino-6-hydroxy-4-(5'-phosphoribosylamino)-pyrimidine + 3 H+ + NADH → NAD+ + 2,5-Diamino-6-(5-phospho-D-ribitylamino)pyrimidin-4(3H)-one | cytosol | - | - | -
R0685: 2,5-diamino-6-(5-phospho-D-ribitylamino)pyrimidin-4(3H)-one 2-aminohydrolase | H2O + 2,5-Diamino-6-(5-phospho-D-ribitylamino)pyrimidin-4(3H)-one → 5-Amino-6-(5'-phosphoribitylamino)uracil + H+ + Ammonium | cytosol | - | - | -
R0906: NO NAME | 5-Amino-6-(5'-phosphoribitylamino)uracil + H2O → 4-(1-D-Ribitylamino)-5-aminouracil + Phosphate | cytosol | - | - | -
R0681: 5-amino-6-(D-ribitylamino)uracil butanedionetransferase | 4-(1-D-Ribitylamino)-5-aminouracil + 3,4-dihydroxy-2-butanone 4-phosphate → 6,7-Dimethyl-8-(1-D-ribityl)lumazine + 2 H2O + Phosphate | cytosol | - | - | -
R0676: 6,7-Dimethyl-8-(1-D-ribityl)lumazine:6,7-dimethyl-8-(1-D-ribityl)lumazine 2,3-butanediyltransferase | 2 6,7-Dimethyl-8-(1-D-ribityl)lumazine → 4-(1-D-Ribitylamino)-5-aminouracil + Riboflavin | cytosol | - | - | -
R0680: ATP:riboflavin 5'-phosphotransferase | ATP + Riboflavin → ADP + FMN + H+ | cytosol | - | - | -
R0677: ATP:FMN adenylyltransferase | ATP + FMN + H+ → FAD + Diphosphate | cytosol | - | - | -
R0684: 2,5-diamino-6-(5-phospho-D-ribitylamino)pyrimidin-4(3H)-one:NADP+ 1'-oxidoreductase | 2,5-Diamino-6-hydroxy-4-(5'-phosphoribosylamino)-pyrimidine + 3 H+ + NADPH → NADP+ + 2,5-Diamino-6-(5-phospho-D-ribitylamino)pyrimidin-4(3H)-one | cytosol | - | - | -
R0679: riboflavin-5-phosphate phosphohydrolase (acid optimum) | FMN + H2O → Phosphate + Riboflavin | extracellular space | - | - | -
R0682: D-ribulose 5-phosphate formate-lyase (L-3,4-dihydroxybutan-2-one 4-phosphate-forming) | D-Ribulose 5-phosphate → 3,4-dihydroxy-2-butanone 4-phosphate + Formate + H+ | cytosol | - | - | -